Model Exported from COBRA Toolbox (yms-xjtu/gsmmv1): Propanoate metabolism
Organism: an organism or community that the file does not name
9 reactions and 5 genes.

reaction | equation | compartment | EC | gene rule | PMID
rxn00289_c0: (2S,3R)-3-hydroxybutane-1,2,3-tricarboxylate pyruvate-lyase (succinate-forming) | Methylisocitrate ⇌ Pyruvate + Succinate | cytosol | 4.1.3.30 | TX73_RS12370 | -
rxn00532_c0: [3-oxopropanoate:NADP+ oxidoreductase (CoA-malonylating)] | NADP + CoA + 3-Oxopropanoate ⇌ NADPH + H+ + Malonyl-CoA | cytosol | 1.2.1.75 | - | -
rxn00679_c0: propanoyl-CoA:oxaloacetate C-propanoyltransferase (thioester-hydrolysing, 1-carboxyethyl-forming) | CoA + H+ + 2-Methylcitrate ⇌ H2O + Oxaloacetate + Propionyl-CoA | cytosol | 2.3.3.5 | - | -
rxn00670_c0: propanoyl-CoA:phosphate propanoyltransferase | Phosphate + Propionyl-CoA ⇌ CoA + Propionyl phosphate | cytosol | 2.3.1.8 | TX73_RS23725 | -
rxn00985_c0: ATP:propanoate phosphotransferase | ATP + Propionate ⇌ ADP + Propionyl phosphate | cytosol | 2.7.2.1 | TX73_RS23720 | -
rxn00986_c0: ATP:propanoate adenylyltransferase | ATP + Propionate ⇌ PPi + Propionyladenylate | cytosol | 6.2.1.1, 6.2.1.17 | TX73_RS23385 or TX73_RS01095 | -
rxn00675_c0: Propionyladenylate:CoA propionyltransferase | CoA + Propionyladenylate → AMP + H+ + Propionyl-CoA | cytosol | 6.2.1.17, 6.2.1.1 | TX73_RS23385 | -
rxn02260_c0: rxn02260 | ADP + Phosphate + 3-Hydroxypropanoyl-CoA ⇌ ATP + CoA + Hydracrylic acid | cytosol | 6.2.1.- | - | -
rxn02424_c0: 3-Oxopropanoate:NAD+ oxidoreductase (decarboxylating, CoA-acetylating) | NAD + CoA + 3-Oxo-2-methylpropanoate ⇌ NADH + H+ + L-methylmalonyl-CoA | cytosol | 1.2.1.18 | - | -